A KEGG organism pathway
Organism: Marinobacter sp. CP1 (Prokaryotes > Bacteria > other Gammaproteobacteria > Marinobacter)
Genes are placed on KEGG's reference pathway by orthology. The organism may not use every step.
Only part of this genome's gene assignments is listed here.

Interactions and regulation (reference wiring, genes placed by orthology)
* Key: -> activation, -| inhibition, => induced expression, =| repressed expression, --- binding, -+- dissociation, ..> indirect effect, -/- lost interaction, ... state change.
* ACP86_09210 [fruB] -> ACP86_09220 [fruA] (phosphorylation)
* ACP86_09215 [fruK] is linked to beta-D-Fructose 1,6-bisphosphate (relation type not given)
* ACP86_13425 [ptsP] -> ACP86_02595 [ptsO] (phosphorylation)
* ACP86_02595 [ptsO] -> ACP86_02585 [ptsN] (phosphorylation)
* Nitrogen is linked to ACP86_02585 [ptsN] (relation type not given)

Genes
* ACP86_09215: 1-phosphofructokinase [K00882; EC 2.7.1.56]
* ACP86_09220: PTS fructose transporter subunit IIBC [K02770; EC 2.7.1.202]
* ACP86_02585: PTS fructose transporter subunit IIA [K02806; EC 2.7.1.-]
* ACP86_13425: phosphoenolpyruvate-protein phosphotransferase [K08484; EC 2.7.3.9]
* ACP86_02595: phosphocarrier protein HPr [K08485]
* ACP86_09210: PTS fructose transporter subunit IIA [K23993; EC 2.7.3.9, 2.7.1.202]

Name of this pathway: Phosphotransferase system (PTS) - Marinobacter sp. CP1
KEGG pathway mari02060
Class: Environmental Information Processing > Membrane transport
